A KEGG organism pathway
Organism: Streptococcus dysgalactiae subsp. equisimilis 167 (Prokaryotes > Bacteria > Bacilli > Streptococcus)
Derived from the reference map by orthology, which does not show that the pathway is active here.

Reactions:
  2-Amino-3-carboxymuconate semialdehyde => 2-Aminomuconate semialdehyde. 2-Amino-3-carboxymuconate semialdehyde <=> 2-Aminomuconate semialdehyde + CO2 (R04323, EC 4.1.1.45). Catalysed by aminocarboxymuconate-semialdehyde decarboxylase: SDSE167_2147.
  (Indol-3-yl)acetamide => Indole-3-acetate. (Indol-3-yl)acetamide + H2O <=> Indole-3-acetate + Ammonia (R03096, EC 3.5.1.4). Catalysed by amidase: SDSE167_1235.
  2-Oxoadipate => Glutaryl-CoA. 2-Oxoadipate + CoA + NAD+ <=> Glutaryl-CoA + CO2 + NADH + H+ (R01933, EC 1.2.1.-). Catalysed by dihydrolipoyl dehydrogenase: acoL (SDSE167_1365).
  Acetoacetyl-CoA => Acetyl-CoA. 2 Acetyl-CoA <=> CoA + Acetoacetyl-CoA (R00238, EC 2.3.1.9). Catalysed by acetyl-CoA C-acetyltransferase: atoB (SDSE167_1760), SDSE167_0614.

This pathway is Tryptophan metabolism - Streptococcus dysgalactiae subsp. equisimilis 167.
KEGG pathway sdq00380
Class: Metabolism > Amino acid metabolism
